One subsystem of Path2Models BMID000000142728, a genome-scale metabolic model of Mycobacterium chubuense (strain NBB4): 4 reactions and 2 genes.
The model assigns no subsystems; reactions are grouped by the KEGG pathway of their KEGG reaction, so a group may be only a fragment of its pathway. Arrows are two-way because the pipeline did not curate directions.

1. protein N6-(octanoyl)lysine:sulfur sulfurtransferase, EC 2.8.1.8
   2 5'-deoxyadenosine + 2 L-methionine zwitterion + a [lipoyl-carrier protein] N6-lipoyl-L-lysine <-> 2 S-adenosyl-L-methionine + Protein N6-(octanoyl)lysine + 2 a sulfur acceptor  (intracellular)
   Genes: Mycch_3222
   KEGG R07767

2. octanoyl-[acp]:protein N6-octanoyltransferase, EC 2.3.1.181
   apoprotein + octanoyl-[acyl-carrier protein] <-> Protein N6-(octanoyl)lysine + holo-[acyl-carrier protein]  (intracellular)
   Genes: Mycch_3221
   KEGG R07766

3. lipoyl-[acp]:protein N6-lipoyltransferase, EC 2.3.1.181
   holo-[acyl-carrier protein] + a [lipoyl-carrier protein] N6-lipoyl-L-lysine <-> Lipoyl-[acp] + apoprotein  (intracellular)
   Genes: Mycch_3221
   KEGG R07769

4. octanoyl-[acp]:sulfur sulfurtransferase, EC 2.8.1.8
   2 5'-deoxyadenosine + 2 L-methionine zwitterion + Lipoyl-[acp] <-> 2 S-adenosyl-L-methionine + 2 a sulfur acceptor + octanoyl-[acyl-carrier protein]  (intracellular)
   Genes: Mycch_3222
   KEGG R07768

Genes: Mycch_3222, Mycch_3221

Subsystem: Lipoic acid metabolism